Metabolic pathways - Acinetobacter defluvii (part 5 of 7)
KEGG pathway adv01100
Organism: Acinetobacter defluvii (Prokaryotes > Bacteria > other Gammaproteobacteria > Acinetobacter)
Derived from the reference map by orthology, which does not show that the pathway is active here.

C10-C20 isoprenoid biosynthesis, bacteria (module M00364, partly present):
3. trans,trans-Farnesyl diphosphate + Isopentenyl diphosphate <=> Geranylgeranyl diphosphate. Reaction R02061. No gene is listed for this step.

Methionine degradation (module M00035, partly present):
1. L-Methionine <=> S-Adenosyl-L-methionine. Orthophosphate + Diphosphate + S-Adenosyl-L-methionine <=> ATP + L-Methionine + H2O (R00177, EC 2.5.1.6). Catalysed by S-adenosylmethionine synthetase: DJ533_10430.
2. S-Adenosyl-L-methionine <=> S-Adenosyl-L-homocysteine. Reaction R04858. No gene is listed for this step.
3. S-Adenosyl-L-homocysteine <=> L-Homocysteine. S-Adenosyl-L-homocysteine + H2O <=> Adenosine + L-Homocysteine (R00192, EC 3.13.2.1). Catalysed by adenosylhomocysteinase: DJ533_12910.
4. L-Serine + L-Homocysteine <=> L-Cystathionine. Reaction R01290. No gene is listed for this step.

Acylglycerol degradation (module M00098, partly present):
1. Triacylglycerol <=> 1,2-Diacyl-sn-glycerol. Triacylglycerol + H2O <=> 1,2-Diacyl-sn-glycerol + Fatty acid (R02250, EC 3.1.1.3). Catalysed by triacylglycerol lipase: DJ533_17240.
2. 1,2-Diacyl-sn-glycerol <=> 1-Acylglycerol. 1,2-Diacyl-sn-glycerol + H2O <=> 1-Acylglycerol + Fatty acid (R02687, EC 3.1.1.3). Catalysed by triacylglycerol lipase: DJ533_17240.
3. 1-Acylglycerol <=> Glycerol. Reaction R01351. No gene is listed for this step.

UDP-Glc biosynthesis, Glc => UDP-Glc (module M00549, partly present):
1. alpha-D-Glucose <=> alpha-D-Glucose 6-phosphate. Reaction R01786 or R02189. No gene is listed for this step.
2. alpha-D-Glucose 6-phosphate <=> D-Glucose 1-phosphate. D-Glucose 1-phosphate <=> alpha-D-Glucose 6-phosphate (R00959, EC 5.4.2.2). Catalysed by phosphomannomutase / phosphoglucomutase: DJ533_15225.
3. D-Glucose 1-phosphate <=> UDP-glucose. UTP + D-Glucose 1-phosphate <=> Diphosphate + UDP-glucose (R00289, EC 2.7.7.9). Catalysed by UTP--glucose-1-phosphate uridylyltransferase: galU (DJ533_18075).

UDP-GalNAcA biosynthesis, UDP-GlcNAc => UDP-GalNAcA (module M01036, partly present):
1. UDP-N-acetyl-alpha-D-glucosamine <=> UDP-N-acetyl-2-amino-2-deoxy-D-glucuronate. UDP-N-acetyl-alpha-D-glucosamine + 2 NAD+ + H2O <=> UDP-N-acetyl-2-amino-2-deoxy-D-glucuronate + 2 NADH + 2 H+ (R00421, EC 1.1.1.136). Catalysed by UDP-N-acetyl-D-glucosamine/UDP-N-acetyl-D-galactosamine dehydrogenase: tviB (DJ533_18145).
2. UDP-N-acetyl-2-amino-2-deoxy-D-glucuronate <=> UDP-N-acetyl-D-galactosaminuronic acid. Reaction R08706. No gene is listed for this step.
3. From the substrate of step 1: UDP-N-acetyl-alpha-D-glucosamine <=> UDP-N-acetyl-D-galactosamine. Reaction R00418. No gene is listed for this step.
4. UDP-N-acetyl-D-galactosamine <=> UDP-N-acetyl-D-galactosaminuronic acid. UDP-N-acetyl-D-galactosamine + 2 NAD+ + H2O <=> UDP-N-acetyl-D-galactosaminuronic acid + 2 NADH + 2 H+ (R06894, EC 1.1.1.-). Catalysed by UDP-N-acetyl-D-glucosamine/UDP-N-acetyl-D-galactosamine dehydrogenase: tviB.

Dimethylsulfoniopropionate (DMSP) degradation, demethylation pathway, DMSP => methanethiol (module M00990, partly present):
1. S,S-Dimethyl-beta-propiothetin <=> 3-(Methylthio)propanoate. Reaction R10333. No gene is listed for this step.
2. 3-(Methylthio)propanoate <=> 3-(Methylthio)propanoyl-CoA. ATP + 3-(Methylthio)propanoate + CoA <=> AMP + Diphosphate + 3-(Methylthio)propanoyl-CoA (R10820, EC 6.2.1.44). Catalysed by 3-(methylthio)propionyl---CoA ligase: DJ533_01400, DJ533_10100, DJ533_15735.
3. 3-(Methylthio)propanoyl-CoA <=> 3-(Methylthio)acryloyl-CoA. 3-(Methylthio)propanoyl-CoA + Acceptor <=> 3-(Methylthio)acryloyl-CoA + Reduced acceptor (R11130, EC 1.3.99.41). Catalysed by 3-(methylsulfanyl)propanoyl-CoA dehydrogenase: DJ533_04740, DJ533_06145, DJ533_06150, DJ533_08790.
4. 3-(Methylthio)acryloyl-CoA <=> Methanethiol + Acetaldehyde. Reaction R10936. No gene is listed for this step.

Further reactions:
  (25R)-3alpha,7alpha,12alpha-Trihydroxy-5beta-cholestan-26-oyl-CoA <=> (25S)-3alpha,7alpha,12alpha-Trihydroxy-5beta-cholestan-26-oyl-CoA (R08734, EC 5.1.99.4). Catalysed by alpha-methylacyl-CoA racemase: DJ533_05790.
  (25R)-3alpha,7alpha-Dihydroxy-5beta-cholestanoyl-CoA <=> (25S)-3alpha,7alpha-Dihydroxy-5beta-cholestanoyl-CoA (R08739, EC 5.1.99.4). Catalysed by alpha-methylacyl-CoA racemase: DJ533_05790.
  3-Hydroxypropionyl-CoA <=> Propenoyl-CoA. 3-Hydroxypropionyl-CoA <=> Propenoyl-CoA + H2O (R03045, EC 4.2.1.17). Catalysed by enoyl-CoA hydratase: DJ533_09285; 3-hydroxyacyl-CoA dehydrogenase / enoyl-CoA hydratase / 3-hydroxybutyryl-CoA epimerase: DJ533_05770; 3-hydroxyacyl-CoA dehydrogenase / enoyl-CoA hydratase / 3-hydroxybutyryl-CoA epimerase / enoyl-CoA isomerase: fadB.
  3-Oxo-OPC8-CoA <=> OPC6-CoA. OPC6-CoA + Acetyl-CoA <=> CoA + 3-Oxo-OPC8-CoA (R07891, EC 2.3.1.16). Catalysed by acetyl-CoA acyltransferase: fadA.
  3-Oxo-OPC6-CoA <=> OPC4-CoA. OPC4-CoA + Acetyl-CoA <=> CoA + 3-Oxo-OPC6-CoA (R07895, EC 2.3.1.16). Catalysed by acetyl-CoA acyltransferase: fadA.
  3-Oxo-OPC4-CoA <=> (+)-7-Isojasmonic acid CoA. (+)-7-Isojasmonic acid CoA + Acetyl-CoA <=> CoA + 3-Oxo-OPC4-CoA (R07899, EC 2.3.1.16). Catalysed by acetyl-CoA acyltransferase: fadA.
  2-Oxoglutarate <=> L-Glutamate. L-Glutamate + NADP+ + H2O <=> 2-Oxoglutarate + Ammonia + NADPH + H+ (R00248, EC 1.4.1.13, 1.4.1.4). Catalysed by glutamate dehydrogenase (NADP+): DJ533_14580; glutamate synthase (NADPH) large chain: gltB (DJ533_03815); glutamate synthase (NADPH) small chain: DJ533_03820.
  D-Erythrose 4-phosphate + Glycerone phosphate <=> Sedoheptulose 1,7-bisphosphate. Sedoheptulose 1,7-bisphosphate <=> Glycerone phosphate + D-Erythrose 4-phosphate (R01829, EC 4.1.2.13). Catalysed by fructose-bisphosphate aldolase, class II: DJ533_11215.
  5'-Methylthioadenosine <=> 5-Methylthio-D-ribose. 5'-Methylthioadenosine + H2O <=> Adenine + 5-Methylthio-D-ribose (R01401, EC 3.2.2.9). Catalysed by adenosylhomocysteine nucleosidase: DJ533_18295.
  5'-Methylthioadenosine <=> S-Methyl-5-thio-D-ribose 1-phosphate. 5'-Methylthioadenosine + Orthophosphate <=> Adenine + S-Methyl-5-thio-D-ribose 1-phosphate (R01402, EC 2.4.2.28). Catalysed by purine-nucleoside/S-methyl-5'-thioadenosine phosphorylase / adenosine deaminase: pgeF.
  4-Methylthio-2-oxobutanoic acid <=> L-Methionine. 4-Methylthio-2-oxobutanoic acid + L-Glutamate <=> L-Methionine + 2-Oxoglutarate (R07396, EC 2.6.1.57). Catalysed by aromatic-amino-acid transaminase: DJ533_09105.
  5-Oxopentanoate <=> Glutarate. 5-Oxopentanoate + NAD+ + H2O <=> Glutarate + NADH + H+ (R02401, EC 1.2.1.20). Catalysed by succinate-semialdehyde dehydrogenase / glutarate-semialdehyde dehydrogenase: DJ533_02970.
  Glutarate <=> Glutaryl-CoA. Glutarate + Succinyl-CoA <=> Glutaryl-CoA + Succinate (R13035, EC 2.8.3.-). Catalysed by glutaryl-CoA transferase: DJ533_08395.
  Glutaryl-CoA <=> Crotonoyl-CoA. Glutaryl-CoA + Electron-transferring flavoprotein <=> Crotonoyl-CoA + Reduced electron-transferring flavoprotein + CO2 (R02488, EC 1.3.8.6). Catalysed by glutaryl-CoA dehydrogenase: DJ533_08385.
  2-Phosphoglycolate <=> Glycolate. 2-Phosphoglycolate + H2O <=> Glycolate + Orthophosphate (R01334, EC 3.1.3.18). Catalysed by phosphoglycolate phosphatase: DJ533_04355, DJ533_15055, DJ533_16975.
  Hydroxypyruvate <=> D-Glycerate. D-Glycerate + NADP+ <=> Hydroxypyruvate + NADPH + H+ (R01392, EC 1.1.1.79, 1.1.1.81). Catalysed by glyoxylate/hydroxypyruvate/2-ketogluconate reductase: DJ533_11740.
  Glycine <=> Ammonia. Glycine + Tetrahydrofolate + NAD+ <=> 5,10-Methylenetetrahydrofolate + Ammonia + CO2 + NADH + H+ (R01221, EC 1.4.1.27). Catalysed by dihydrolipoyl dehydrogenase: lpdA, DJ533_15925; glycine cleavage system H protein: gcvH (DJ533_10375).
  Uridine <=> alpha-D-Ribose 1-phosphate. Uridine + Orthophosphate <=> Uracil + alpha-D-Ribose 1-phosphate (R01876, EC 2.4.2.2). Catalysed by purine/pyrimidine-nucleoside phosphorylase: DJ533_17455.
  Demethylmenaquinol <=> Menaquinol. Demethylmenaquinol + S-Adenosyl-L-methionine <=> Menaquinol + S-Adenosyl-L-homocysteine (R09736, EC 2.1.1.163). Catalysed by demethylmenaquinone methyltransferase / 2-methoxy-6-polyprenyl-1,4-benzoquinol methylase: ubiE.
  UDP-glucose <=> UDP-glucuronate. UDP-glucose + H2O + 2 NAD+ <=> UDP-glucuronate + 2 NADH + 2 H+ (R00286, EC 1.1.1.22). Catalysed by UDPglucose 6-dehydrogenase: DJ533_18070.
  4-Methylbenzyl alcohol <=> p-Tolualdehyde. 4-Methylbenzyl alcohol + NAD+ <=> p-Tolualdehyde + NADH + H+ (R05282, EC 1.1.1.90). Catalysed by aryl-alcohol dehydrogenase: DJ533_01710, DJ533_02065.
  2-Methylbenzyl alcohol <=> 2-Methylbenzaldehyde. 2-Methylbenzyl alcohol + NAD+ <=> 2-Methylbenzaldehyde + NADH + H+ (R05348, EC 1.1.1.90). Catalysed by aryl-alcohol dehydrogenase: DJ533_01710, DJ533_02065.
  3-Methylbenzyl alcohol <=> 3-Methylbenzaldehyde. 3-Methylbenzyl alcohol + NAD+ <=> 3-Methylbenzaldehyde + NADH + H+ (R05347, EC 1.1.1.90). Catalysed by aryl-alcohol dehydrogenase: DJ533_01710, DJ533_02065.
  5-Carboxy-2-pentenoyl-CoA <=> (3S)-3-Hydroxyadipyl-CoA. 5-Carboxy-2-pentenoyl-CoA + H2O <=> (3S)-3-Hydroxyadipyl-CoA (R06942, EC 4.2.1.17). Catalysed by enoyl-CoA hydratase: DJ533_09285; 3-hydroxyacyl-CoA dehydrogenase / enoyl-CoA hydratase / 3-hydroxybutyryl-CoA epimerase: DJ533_05770; 3-hydroxyacyl-CoA dehydrogenase / enoyl-CoA hydratase / 3-hydroxybutyryl-CoA epimerase / enoyl-CoA isomerase: fadB.
  (3S)-3-Hydroxyadipyl-CoA <=> 3-Oxoadipyl-CoA. (3S)-3-Hydroxyadipyl-CoA + NAD+ <=> 3-Oxoadipyl-CoA + NADH + H+ (R06941, EC 1.1.1.157, 1.1.1.35). Catalysed by 3-hydroxybutyryl-CoA dehydrogenase: DJ533_11655; 3-hydroxyacyl-CoA dehydrogenase / enoyl-CoA hydratase / 3-hydroxybutyryl-CoA epimerase: DJ533_05770; 3-hydroxyacyl-CoA dehydrogenase / enoyl-CoA hydratase / 3-hydroxybutyryl-CoA epimerase / enoyl-CoA isomerase: fadB.
  3-Oxoadipyl-CoA <=> Succinyl-CoA. Succinyl-CoA + Acetyl-CoA <=> CoA + 3-Oxoadipyl-CoA (R00829, EC 2.3.1.16). Catalysed by acetyl-CoA acyltransferase: fadA.
  Coproporphyrin III <=> Fe-coproporphyrin III. Fe-coproporphyrin III + 2 H+ <=> Coproporphyrin III + Fe2+ (R11329, EC 4.99.1.9). Catalysed by protoporphyrin/coproporphyrin ferrochelatase: DJ533_04645.
  D-Mannose 6-phosphate <=> D-Mannose 1-phosphate (R01818, EC 5.4.2.8). Catalysed by phosphomannomutase: DJ533_18055; phosphomannomutase / phosphoglucomutase: DJ533_15225.
  Oxaloacetate <=> L-Aspartate. L-Aspartate + 2-Oxoglutarate <=> Oxaloacetate + L-Glutamate (R00355, EC 2.6.1.1). Catalysed by aspartate aminotransferase: DJ533_07680.
  Pyruvate <=> L-Alanine. L-Alanine + 2-Oxoglutarate <=> Pyruvate + L-Glutamate (R00258, EC 2.6.1.2). Catalysed by alanine-synthesizing transaminase: DJ533_12270.
  Anthraniloyl-CoA <=> 2-Methylquinolin-4-ol. Anthraniloyl-CoA + 2 Malonyl-CoA <=> 2-Methylquinolin-4-ol + 3 CO2 + 3 CoA (R12049, EC 2.3.1.-). Catalysed by acyl carrier protein: acpP (DJ533_14795), DJ533_15530, DJ533_15535.
  Indoleglycerol phosphate <=> Indole. Indoleglycerol phosphate <=> Indole + D-Glyceraldehyde 3-phosphate (R02340, EC 4.2.1.20). Catalysed by tryptophan synthase alpha chain: DJ533_05830, DJ533_09740; tryptophan synthase beta chain: trpB.
  L-2-Amino-6-oxoheptanedioate <=> meso-2,6-Diaminoheptanedioate. meso-2,6-Diaminoheptanedioate + NADP+ + H2O <=> L-2-Amino-6-oxoheptanedioate + Ammonia + NADPH + H+ (R02755, EC 1.4.1.16). Catalysed by diaminopimelate dehydrogenase: DJ533_05515.
  Acetate <=> Acetyl-CoA. ATP + Acetate + CoA <=> AMP + Diphosphate + Acetyl-CoA (R00235, EC 6.2.1.1). Catalysed by acetyl-CoA synthetase: acs (DJ533_03415), DJ533_07910, DJ533_09275.
  5,10-Methylenetetrahydrofolate <=> 5-Methyltetrahydrofolate. 5-Methyltetrahydrofolate + NAD+ <=> 5,10-Methylenetetrahydrofolate + NADH + H+ (R07168, EC 1.5.1.54). Catalysed by methylenetetrahydrofolate reductase (NADH): metF (DJ533_12915).
  Thiamin monophosphate <=> Thiamine. Thiamin monophosphate + H2O <=> Thiamine + Orthophosphate (R02135, EC 3.1.3.100). Catalysed by ribosome biogenesis GTPase / thiamine phosphate phosphatase: rsgA (DJ533_16105).
  UDP-N-acetyl-alpha-D-glucosamine <=> UDP-2-acetamido-2,6-dideoxy-beta-L-arabino-hexos-4-ulose. UDP-N-acetyl-alpha-D-glucosamine <=> UDP-2-acetamido-2,6-dideoxy-beta-L-arabino-hexos-4-ulose + H2O (R09697, EC 4.2.1.115). Catalysed by UDP-N-acetylglucosamine 4,6-dehydratase: pseB (DJ533_18140).
  2-trans,6-trans-Farnesal <=> Farnesoic acid. 2-trans,6-trans-Farnesal + NAD+ + H2O <=> Farnesoic acid + NADH + H+ (R08146, EC 1.2.1.3). Catalysed by aldehyde dehydrogenase (NAD+): DJ533_01705, DJ533_16225.
  L-Histidine <=> Urocanate. L-Histidine <=> Urocanate + Ammonia (R01168, EC 4.3.1.3). Catalysed by histidine ammonia-lyase: DJ533_15505.
  L-Threonine <=> 2-Oxobutanoate. L-Threonine <=> 2-Oxobutanoate + Ammonia (R00996, EC 4.3.1.19). Catalysed by threonine dehydratase: ilvA (DJ533_08880).
  S-Adenosyl-L-homocysteine <=> S-Ribosyl-L-homocysteine. S-Adenosyl-L-homocysteine + H2O <=> S-Ribosyl-L-homocysteine + Adenine (R00194, EC 3.2.2.9). Catalysed by adenosylhomocysteine nucleosidase: DJ533_18295.
  7,8-Dihydroneopterin 3'-triphosphate <=> 6-Pyruvoyltetrahydropterin. 7,8-Dihydroneopterin 3'-triphosphate <=> 6-Pyruvoyltetrahydropterin + Triphosphate (R04286, EC 4.2.3.12). Catalysed by 6-pyruvoyltetrahydropterin/6-carboxytetrahydropterin synthase: DJ533_11485.
  Ammonia <=> L-Glutamine. ATP + L-Glutamate + Ammonia <=> ADP + Orthophosphate + L-Glutamine (R00253, EC 6.3.1.2). Catalysed by glutamine synthetase: glnA (DJ533_08235).
  Pseudaminic acid <=> CMP-pseudaminic acid. Pseudaminic acid + CTP <=> CMP-pseudaminic acid + Diphosphate (R09843, EC 2.7.7.81). Catalysed by pseudaminic acid cytidylyltransferase: pseF (DJ533_18130).
  (2R)-3-Sulfolactate <=> 3-Sulfopyruvate. (2R)-3-Sulfolactate + NAD+ <=> 3-Sulfopyruvate + NADH + H+ (R07136, EC 1.1.1.37). Catalysed by malate dehydrogenase: DJ533_05255.
  L-Aspartate 4-semialdehyde <=> L-2,4-Diaminobutanoate. L-Glutamate + L-Aspartate 4-semialdehyde <=> 2-Oxoglutarate + L-2,4-Diaminobutanoate (R06977, EC 2.6.1.76). Catalysed by diaminobutyrate-2-oxoglutarate transaminase: DJ533_12205.
  Propanoyl-CoA <=> Propenoyl-CoA. Electron-transferring flavoprotein + Propanoyl-CoA <=> Reduced electron-transferring flavoprotein + Propenoyl-CoA (R04432, EC 1.3.8.1). Catalysed by butyryl-CoA dehydrogenase: DJ533_09280.
  3-Oxopropanoate <=> Acetyl-CoA. 3-Oxopropanoate + CoA + NAD+ <=> Acetyl-CoA + CO2 + NADH + H+ (R00705, EC 1.2.1.18, 1.2.1.27). Catalysed by malonate-semialdehyde dehydrogenase (acetylating) / methylmalonate-semialdehyde dehydrogenase: DJ533_09265.
  3-Oxopropanoate <=> Acetyl-CoA. 3-Oxopropanoate + CoA + NADP+ <=> Acetyl-CoA + CO2 + NADPH + H+ (R00706, EC 1.2.1.18). Catalysed by malonate-semialdehyde dehydrogenase (acetylating) / methylmalonate-semialdehyde dehydrogenase: DJ533_09265.
  Reduced FMN <=> FMN. Reduced FMN + NAD+ <=> FMN + NADH + H+ (R05705, EC 1.5.1.36). Catalysed by 4-hydroxyphenylacetate 3-hydroxylase, reductase component: DJ533_11610.
  5-Carboxymethyl-2-hydroxymuconate <=> 5-Carboxy-2-oxohept-3-enedioate (R04379, EC 5.3.3.10). Catalysed by 5-carboxymethyl-2-hydroxymuconate isomerase: DJ533_10065.
  1-Dephospho-KDO2-lipid A <=> 1-PEtN-KDO2-lipid A. Phosphatidylethanolamine + 1-Dephospho-KDO2-lipid A <=> Diacylglycerol + 1-PEtN-KDO2-lipid A (R12202, EC 2.7.8.43). Catalysed by lipid A ethanolaminephosphotransferase: DJ533_14005.
  Uracil <=> (Z)-3-Ureidoacrylate peracid. Uracil + Reduced FMN + Oxygen <=> (Z)-3-Ureidoacrylate peracid + FMN (R09936, EC 1.14.99.46). Catalysed by flavin reductase: DJ533_14815.
  L-Serine <=> Pyruvate. L-Serine <=> Pyruvate + Ammonia (R00220, EC 4.3.1.19). Catalysed by threonine dehydratase: ilvA.
  3-Aminopropanal <=> beta-Alanine. 3-Aminopropanal + NAD+ + H2O <=> beta-Alanine + NADH + H+ (R00904, EC 1.2.1.3). Catalysed by aldehyde dehydrogenase (NAD+): DJ533_01705, DJ533_16225.
  8-Amino-7-(carboxyamino)nonanoate <=> Dethiobiotin. 8-Amino-7-(carboxyamino)nonanoate + ATP <=> Dethiobiotin + ADP + Orthophosphate (R12934, EC 6.3.3.3). Catalysed by dethiobiotin synthetase: bioD.
  1D-myo-Inositol 3-phosphate <=> myo-Inositol. 1D-myo-Inositol 3-phosphate + H2O <=> myo-Inositol + Orthophosphate (R01187, EC 3.1.3.25). Catalysed by myo-inositol-1(or 4)-monophosphatase: DJ533_04780.
  N4-Acetylaminobutanal <=> 4-Acetamidobutanoate. N4-Acetylaminobutanal + NAD+ + H2O <=> 4-Acetamidobutanoate + NADH + H+ (R05050, EC 1.2.1.3). Catalysed by aldehyde dehydrogenase (NAD+): DJ533_01705, DJ533_16225.
  (S)-Malate <=> Pyruvate + CO2. (S)-Malate + NADP+ <=> Pyruvate + CO2 + NADPH + H+ (R00216, EC 1.1.1.40). Catalysed by malate dehydrogenase (oxaloacetate-decarboxylating)(NADP+): DJ533_12930.
  Dihydrolipoylprotein <=> Lipoylprotein. Dihydrolipoylprotein + NAD+ <=> Lipoylprotein + NADH + H+ (R03815, EC 1.8.1.4). Catalysed by dihydrolipoyl dehydrogenase: lpdA, DJ533_15925.
  UDP-alpha-D-galactose <=> UDP-glucose. UDP-glucose <=> UDP-alpha-D-galactose (R00291, EC 5.1.3.2). Catalysed by UDP-glucose 4-epimerase: DJ533_09435, galE (DJ533_18060).
  sn-Glycerol 3-phosphate <=> 1-Acyl-sn-glycerol 3-phosphate. sn-Glycerol 3-phosphate + Acyl-CoA <=> 1-Acyl-sn-glycerol 3-phosphate + CoA (R00851, EC 2.3.1.15). Catalysed by glycerol-3-phosphate O-acyltransferase: plsB (DJ533_04865), plsB (DJ533_09015).
  1,2-Diacyl-sn-glycerol <=> Triacylglycerol. Triacylglycerol + CoA <=> 1,2-Diacyl-sn-glycerol + Acyl-CoA (R02251, EC 2.3.1.20). Catalysed by wax synthase / diacylglycerol O-acyltransferase: DJ533_13200.
  2,5-Dioxopentanoate <=> 2-Oxoglutarate. 2,5-Dioxopentanoate + NADP+ + H2O <=> 2-Oxoglutarate + NADPH + H+ (R00264, EC 1.2.1.3). Catalysed by aldehyde dehydrogenase (NAD+): DJ533_01705, DJ533_16225.
  (S)-1-Pyrroline-5-carboxylate <=> L-Proline. L-Proline + NAD+ <=> (S)-1-Pyrroline-5-carboxylate + NADH + H+ (R01248, EC 1.5.1.2). Catalysed by pyrroline-5-carboxylate reductase: DJ533_16015.
  Succinate semialdehyde <=> Succinate. Succinate semialdehyde + NAD+ + H2O <=> Succinate + NADH + H+ (R00713, EC 1.2.1.16). Catalysed by succinate-semialdehyde dehydrogenase / glutarate-semialdehyde dehydrogenase: DJ533_02970.
  Succinate semialdehyde <=> Succinate. Succinate semialdehyde + NADP+ + H2O <=> Succinate + NADPH + H+ (R00714, EC 1.2.1.16, 1.2.1.79). Catalysed by succinate-semialdehyde dehydrogenase / glutarate-semialdehyde dehydrogenase: DJ533_02970.
  Benzyl alcohol <=> Benzaldehyde. Benzyl alcohol + NAD+ <=> Benzaldehyde + NADH + H+ (R01763, EC 1.1.1.90). Catalysed by aryl-alcohol dehydrogenase: DJ533_01710, DJ533_02065.
  L-Arogenate <=> L-Phenylalanine. L-Arogenate <=> L-Phenylalanine + H2O + CO2 (R00691, EC 4.2.1.51). Catalysed by chorismate mutase / prephenate dehydratase: pheA.
  D-Glucose 1-phosphate <=> D-Glucose 6-phosphate (R08639, EC 5.4.2.2). Catalysed by phosphomannomutase / phosphoglucomutase: DJ533_15225.
  Hexadecanoic acid <=> Palmitoyl-CoA. ATP + Hexadecanoic acid + CoA <=> AMP + Palmitoyl-CoA + Diphosphate (R01280, EC 6.2.1.3). Catalysed by long-chain-fatty-acid---CoA ligase: DJ533_17510.
  Ubiquinone + NADH + H+ => Ubiquinol + NAD+. Ubiquinone + NADH + H+ + 4 H+ <=> Ubiquinol + NAD+ + 4 H+ (R11945, EC 7.1.1.2). Catalysed by NADH-quinone oxidoreductase subunit A: DJ533_06285; NADH-quinone oxidoreductase subunit B: DJ533_06290; NADH-quinone oxidoreductase subunit E: nuoE (DJ533_06300); NADH-quinone oxidoreductase subunit F: nuoF (DJ533_06305); NADH-quinone oxidoreductase subunit G: nuoG (DJ533_06310); NADH-quinone oxidoreductase subunit H: nuoH (DJ533_06315); NADH-quinone oxidoreductase subunit I: nuoI (DJ533_06320); NADH-quinone oxidoreductase subunit J: nuoJ (DJ533_06325); NADH-quinone oxidoreductase subunit K: nuoK (DJ533_06330); NADH-quinone oxidoreductase subunit L: nuoL (DJ533_06335); NADH-quinone oxidoreductase subunit M: nuoM (DJ533_06340); NADH-quinone oxidoreductase subunit N: nuoN (DJ533_06345); NADH-quinone oxidoreductase subunit C/D: nuoC (DJ533_06295).
  D-Ribose 5-phosphate <=> 5-Phospho-alpha-D-ribose 1-diphosphate. ATP + D-Ribose 5-phosphate <=> AMP + 5-Phospho-alpha-D-ribose 1-diphosphate (R01049, EC 2.7.6.1). Catalysed by ribose-phosphate pyrophosphokinase: DJ533_06560.
  2-Oxoadipate <=> Glutaryl-CoA. 2-Oxoadipate + CoA + NAD+ <=> Glutaryl-CoA + CO2 + NADH + H+ (R01933, EC 1.2.1.-). Catalysed by dihydrolipoyl dehydrogenase: lpdA, DJ533_15925; 2-oxoglutarate dehydrogenase E2 component (dihydrolipoamide succinyltransferase): odhB.
  Malonyl-[acyl-carrier protein] + Hexadecanoyl-[acp] <=> 3-Oxostearoyl-[acp]. Hexadecanoyl-[acp] + Malonyl-[acyl-carrier protein] <=> 3-Oxostearoyl-[acp] + Acyl-carrier protein + CO2 (R07762, EC 2.3.1.179, 2.3.1.41). Catalysed by 3-oxoacyl-[acyl-carrier-protein] synthase I: DJ533_15370, DJ533_15475; 3-oxoacyl-[acyl-carrier-protein] synthase II: DJ533_15460.
  3-Oxostearoyl-[acp] <=> (3R)-3-Hydroxyoctadecanoyl-[acyl-carrier protein]. 3-Oxostearoyl-[acp] + NADPH + H+ <=> (3R)-3-Hydroxyoctadecanoyl-[acyl-carrier protein] + NADP+ (R07763, EC 1.1.1.100). Catalysed by 3-oxoacyl-[acyl-carrier protein] reductase: DJ533_10230, DJ533_11620, fabG.
  (3R)-3-Hydroxyoctadecanoyl-[acyl-carrier protein] <=> (2E)-Octadecenoyl-[acp]. (3R)-3-Hydroxyoctadecanoyl-[acyl-carrier protein] <=> (2E)-Octadecenoyl-[acp] + H2O (R07764, EC 2.3.1.-, 4.2.1.-). Catalysed by 3-hydroxyacyl-[acyl-carrier-protein] dehydratase: fabZ.
  (2E)-Octadecenoyl-[acp] <=> Octadecanoyl-[acyl-carrier protein]. (2E)-Octadecenoyl-[acp] + NADH + H+ <=> Octadecanoyl-[acyl-carrier protein] + NAD+ (R07765, EC 1.3.1.9). Catalysed by enoyl-[acyl-carrier protein] reductase I: DJ533_15680.
  Retinol <=> Retinal. Retinol + NAD+ <=> Retinal + NADH + H+ (R02124, EC 1.1.1.1). Catalysed by S-(hydroxymethyl)glutathione dehydrogenase / alcohol dehydrogenase: DJ533_09795.
  CoA <=> Acyl-carrier protein. CoA + Apo-[acyl-carrier protein] <=> Adenosine 3',5'-bisphosphate + Acyl-carrier protein (R01625, EC 2.7.8.-). Catalysed by 4'-phosphopantetheinyl transferase: DJ533_15450.
  Pantetheine 4'-phosphate <=> Dephospho-CoA. Dephospho-CoA + H2O <=> Pantetheine 4'-phosphate + AMP (R03036, EC 3.6.1.9). Catalysed by nucleoside triphosphate diphosphatase: mazG (DJ533_15780).
  Acetoacetyl-CoA <=> Acetoacetate. Succinyl-CoA + Acetoacetate <=> Succinate + Acetoacetyl-CoA (R00410, EC 2.8.3.5). Catalysed by 3-oxoacid CoA-transferase subunit A: DJ533_08970; 3-oxoacid CoA-transferase subunit B: DJ533_08965.
  Acetoacetyl-CoA <=> (S)-3-Hydroxybutanoyl-CoA. (S)-3-Hydroxybutanoyl-CoA + NADP+ <=> Acetoacetyl-CoA + NADPH + H+ (R01976, EC 1.1.1.157). Catalysed by 3-hydroxybutyryl-CoA dehydrogenase: DJ533_11655.
  (S)-3-Hydroxybutanoyl-CoA <=> (R)-3-Hydroxybutanoyl-CoA (R03276, EC 5.1.2.3). Catalysed by 3-hydroxyacyl-CoA dehydrogenase / enoyl-CoA hydratase / 3-hydroxybutyryl-CoA epimerase: DJ533_05770; 3-hydroxyacyl-CoA dehydrogenase / enoyl-CoA hydratase / 3-hydroxybutyryl-CoA epimerase / enoyl-CoA isomerase: fadB.
  Propanoyl-CoA <=> Propanoyl phosphate. Propanoyl-CoA + Orthophosphate <=> Propanoyl phosphate + CoA (R00921, EC 2.3.1.8). Catalysed by phosphate acetyltransferase: DJ533_16360.
  Propanoyl-CoA <=> 2-Methylacetoacetyl-CoA. Propanoyl-CoA + Acetyl-CoA <=> CoA + 2-Methylacetoacetyl-CoA (R00927, EC 2.3.1.16). Catalysed by acetyl-CoA acyltransferase: fadA.
  Fumarate <=> L-Aspartate. L-Aspartate <=> Fumarate + Ammonia (R00490, EC 4.3.1.1). Catalysed by aspartate ammonia-lyase: DJ533_09855.
  L-Glutamate <=> L-Glutamine. L-Glutamine + H2O <=> L-Glutamate + Ammonia (R00256, EC 3.5.1.38, 6.3.5.5). Catalysed by carbamoyl-phosphate synthase large subunit: carB; carbamoyl-phosphate synthase small subunit: carA; glutamin-(asparagin-)ase: DJ533_12280.
  L-Glutamate <=> D-Glutamate (R00260, EC 5.1.1.3). Catalysed by glutamate racemase: murI (DJ533_04635).
  2-Oxoglutarate <=> L-Glutamate. 2 L-Glutamate + NADP+ <=> L-Glutamine + 2-Oxoglutarate + NADPH + H+ (R00114, EC 1.4.1.13). Catalysed by glutamate synthase (NADPH) large chain: gltB; glutamate synthase (NADPH) small chain: DJ533_03820.
  Glyoxylate <=> Glycolate. Glycolate + NADP+ <=> Glyoxylate + NADPH + H+ (R00465, EC 1.1.1.79). Catalysed by glyoxylate/hydroxypyruvate/2-ketogluconate reductase: DJ533_11740.
  (4R)-4-Hydroxy-2-oxoglutarate <=> L-erythro-4-Hydroxyglutamate. L-erythro-4-Hydroxyglutamate + 2-Oxoglutarate <=> (4R)-4-Hydroxy-2-oxoglutarate + L-Glutamate (R05052, EC 2.6.1.1). Catalysed by aspartate aminotransferase: DJ533_07680.
  Hydroxypyruvate <=> 2-Hydroxy-3-oxopropanoate (R01394, EC 5.3.1.22). Catalysed by hydroxypyruvate isomerase: DJ533_15825.
  L-Aspartate <=> D-Aspartate (R00491, EC 5.1.1.13). Catalysed by aspartate racemase: DJ533_14255.
  Pyruvate <=> (S)-Lactate. (S)-Lactate + 2 Ferricytochrome c <=> Pyruvate + 2 Ferrocytochrome c + 2 H+ (R00196, EC 1.1.2.3). Catalysed by L-lactate dehydrogenase (cytochrome): DJ533_13370.
  Acetate <=> Acetyl adenylate. ATP + Acetate <=> Diphosphate + Acetyl adenylate (R00316, EC 6.2.1.1). Catalysed by acetyl-CoA synthetase: acs, DJ533_07910, DJ533_09275.
  Acetyl adenylate <=> Acetyl-CoA. Acetyl adenylate + CoA <=> AMP + Acetyl-CoA (R00236, EC 6.2.1.1). Catalysed by acetyl-CoA synthetase: acs, DJ533_07910, DJ533_09275.
  Acetaldehyde <=> Acetate. Acetaldehyde + NAD+ + H2O <=> Acetate + NADH + H+ (R00710, EC 1.2.1.3). Catalysed by aldehyde dehydrogenase (NAD+): DJ533_01705, DJ533_16225.
  Acetaldehyde <=> Acetate. Acetaldehyde + NADP+ + H2O <=> Acetate + NADPH + H+ (R00711, EC 1.2.1.-). Catalysed by aldehyde dehydrogenase: DJ533_10095.
  Acetaldehyde <=> Phosphonoacetaldehyde. Phosphonoacetaldehyde + H2O <=> Acetaldehyde + Orthophosphate (R00747, EC 3.11.1.1). Catalysed by phosphonoacetaldehyde hydrolase: DJ533_09630.
  Acetyl phosphate <=> Acetate. Acetyl phosphate + H2O <=> Acetate + Orthophosphate (R00317, EC 3.6.1.7). Catalysed by acylphosphatase: DJ533_10960.
  Pyruvate <=> Acetyl-CoA. Pyruvate + CoA + NAD+ <=> Acetyl-CoA + CO2 + NADH + H+ (R00209, EC 1.2.1.104). Catalysed by pyruvate dehydrogenase E1 component: aceE (DJ533_03050); dihydrolipoyl dehydrogenase: lpdA, DJ533_15925; pyruvate dehydrogenase E2 component (dihydrolipoyllysine-residue acetyltransferase): DJ533_03055.
  Pyruvate <=> (R)-Lactate. (R)-Lactate + NAD+ <=> Pyruvate + NADH + H+ (R00704, EC 1.1.1.28). Catalysed by D-lactate dehydrogenase (quinone): DJ533_13365.
  Pyruvate <=> L-Cysteine. L-Cysteine + H2O <=> Hydrogen sulfide + Pyruvate + Ammonia (R00782, EC 4.4.1.13). Catalysed by cysteine-S-conjugate beta-lyase: DJ533_04910.
  L-Cystine <=> Thiocysteine. L-Cystine + H2O <=> Pyruvate + Ammonia + Thiocysteine (R02408, EC 4.4.1.13). Catalysed by cysteine-S-conjugate beta-lyase: DJ533_04910.
  L-Cysteate <=> 3-Sulfopyruvate. L-Cysteate + 2-Oxoglutarate <=> 3-Sulfopyruvate + L-Glutamate (R02433, EC 2.6.1.1). Catalysed by aspartate aminotransferase: DJ533_07680.
  D-Alanine <=> D-Alanyl-D-alanine. ATP + 2 D-Alanine <=> ADP + Orthophosphate + D-Alanyl-D-alanine (R01150, EC 6.3.2.4). Catalysed by D-alanine-D-alanine ligase: DJ533_03015.
  Pyruvate <=> Mercaptopyruvate. Mercaptopyruvate + Thioredoxin <=> Hydrogen sulfide + Pyruvate + Thioredoxin disulfide (R03105, EC 2.8.1.2). Catalysed by thiosulfate/3-mercaptopyruvate sulfurtransferase: DJ533_17975.
  3-Sulfinylpyruvate <=> 3-Sulfino-L-alanine. 3-Sulfino-L-alanine + 2-Oxoglutarate <=> 3-Sulfinylpyruvate + L-Glutamate (R02619, EC 2.6.1.1). Catalysed by aspartate aminotransferase: DJ533_07680.
  L-Cysteine + [Enzyme]-cysteine <=> [Enzyme]-S-sulfanylcysteine. [Enzyme]-cysteine + L-Cysteine <=> [Enzyme]-S-sulfanylcysteine + L-Alanine (R07460, EC 2.8.1.7). Catalysed by cysteine desulfurase: DJ533_09685.
  Pyruvate <=> (R)-Lactate. (R)-Lactate + Quinone <=> Pyruvate + Hydroquinone (R11591, EC 1.1.5.12). Catalysed by D-lactate dehydrogenase (quinone): DJ533_13365.
  Mercaptopyruvate <=> L-Cysteine. L-Cysteine + 2-Oxoglutarate <=> Mercaptopyruvate + Glutamate (R00896, EC 2.6.1.1). Catalysed by aspartate aminotransferase: DJ533_07680.
  Oxaloacetate <=> L-Aspartate. L-Aspartate + H2O + Oxygen <=> Oxaloacetate + Ammonia + Hydrogen peroxide (R00357, EC 1.4.3.16). Catalysed by L-aspartate oxidase: nadB.
  Glyoxylate <=> Glycolate. Glycolate + NAD+ <=> Glyoxylate + NADH + H+ (R00717, EC 1.1.1.29). Catalysed by glycerate dehydrogenase: DJ533_17090.
  2-Oxoglutarate <=> Succinyl-CoA. 2-Oxoglutarate + CoA + NAD+ <=> Succinyl-CoA + CO2 + NADH + H+ (R08549, EC 1.2.1.105). Catalysed by 2-oxoglutarate dehydrogenase E1 component: DJ533_06715; dihydrolipoyl dehydrogenase: lpdA, DJ533_15925; 2-oxoglutarate dehydrogenase E2 component (dihydrolipoamide succinyltransferase): odhB.
  D-Glutamate <=> D-Glutamine. D-Glutamine + H2O <=> D-Glutamate + Ammonia (R01579, EC 3.5.1.38). Catalysed by glutamin-(asparagin-)ase: DJ533_12280.
  Succinate semialdehyde <=> 2,4-Dihydroxyhept-2-enedioate. Succinate semialdehyde + Pyruvate <=> 2,4-Dihydroxyhept-2-enedioate (R01647, EC 4.1.2.52). Catalysed by 4-hydroxy-2-oxoheptanedioate aldolase: hpaI (DJ533_09040).
  2-Hydroxy-2,4-pentadienoate <=> 2-Hydroxy-6-oxoocta-2,4,7-trienoate. 2-Hydroxy-6-oxoocta-2,4,7-trienoate + H2O <=> 2-Hydroxy-2,4-pentadienoate + Acrylic acid (R05362, EC 3.7.1.9). Catalysed by 2-hydroxymuconate-semialdehyde hydrolase: DJ533_01800, DJ533_16950.
  2-Hydroxy-6-oxoocta-2,4,7-trienoate <=> 3-Vinylcatechol. 3-Vinylcatechol + Oxygen <=> 2-Hydroxy-6-oxoocta-2,4,7-trienoate (R05404, EC 1.13.11.2). Catalysed by catechol 2,3-dioxygenase: DJ533_01805.
  2-Methylpropanoyl-CoA <=> 2-Methylprop-2-enoyl-CoA. 2-Methylpropanoyl-CoA + Acceptor <=> 2-Methylprop-2-enoyl-CoA + Reduced acceptor (R02661, EC 1.3.8.1, 1.3.8.7). Catalysed by butyryl-CoA dehydrogenase: DJ533_09280; acyl-CoA dehydrogenase: DJ533_05330, DJ533_09810, DJ533_11110.
  2-Methylprop-2-enoyl-CoA <=> (S)-3-Hydroxyisobutyryl-CoA. 2-Methylprop-2-enoyl-CoA + H2O <=> (S)-3-Hydroxyisobutyryl-CoA (R04224, EC 4.2.1.17). Catalysed by enoyl-CoA hydratase: DJ533_09285; 3-hydroxyacyl-CoA dehydrogenase / enoyl-CoA hydratase / 3-hydroxybutyryl-CoA epimerase: DJ533_05770; 3-hydroxyacyl-CoA dehydrogenase / enoyl-CoA hydratase / 3-hydroxybutyryl-CoA epimerase / enoyl-CoA isomerase: fadB.
